Exchange and demand reactions in Pimelobacter simplex
Subsystem of KBase model GCF_000785495.1, a genome-scale metabolic model of Pimelobacter simplex. It holds 91 reactions.

Boundary reactions, extracellular space, leaves the system: Gly-Gln; Amylotriose; BET; Gly-Cys; Cytosine; L-methionine R-oxide; Sulfoacetate; hexanesulfonate; Gly-Met; Taurine; Spermidine; Maltohexaose; L-Cysteate; gly-asp-L; Vitamin B12; Fumarate; Gly-Phe; Ornithine; Thyminose; Glycerol-3-phosphate; Isethionate; Thiamin; D-Methionine; Hg2+; Maltose; Nitrite; MOPS; Ala-His; Uracil; Cys-Gly; H2S2O3; L-Glutamine; L-Valine; Ala-Gln; Cd2+; Cbl; L-alanylglycine; Ala-Leu; BIOT; L-Methionine S-oxide; Pb; L-Methionine; Allantoin; CO2; Succinate; Vitamin B12r; L-Arginine; Gly-Tyr; methanesulfonate; ala-L-asp-L; Gly-Leu; ala-L-glu-L; L-Lysine; Nitrate; gly-glu-L; met-L-ala-L; Xylose; L-Leucine; D-Ribose; gly-pro-L; PPi; Putrescine; L-Proline; ethanesulfonate; L-Isoleucine; HYXN; butanesulfonate; Choline; Urea; ala-L-Thr-L; gly-asn-L.

Boundary reactions, extracellular space, both ways: Ca2+; O2; H+; Sulfate; Mn2+; Cl-; fe3; K+; Co2+; Phosphate; Cu2+; Zn2+; Mg; D-Glucose; NH3; Na+; H2O.

Boundary reactions, cytosol, leaves the system: Biomass; glycogen(n-1); S-Adenosyl-4-methylthio-2-oxobutanoate.